# Cardiolipin Biosynthesis CL(8:0/a-15:0/i-20:0/i-22:0) (PW365209)

Organism: Homo sapiens
Category: Metabolic

## Description
Cardiolipin (CL) is an important component of the inner mitochondrial membrane where it constitutes about 20% of the total lipid composition. It is essential for the optimal function of numerous enzymes that are involved in mitochondrial energy metabolism (Wikipedia). Cardiolipin biosynthesis occurs mainly in the mitochondria, but there also exists an alternative synthesis route for CDP-diacylglycerol that takes place in the endoplasmic reticulum. This second route may supplement this pathway. All membrane-localized enzymes are coloured dark green in the image. First, dihydroxyacetone phosphate (or glycerone phosphate) from glycolysis is used by the cytosolic enzyme glycerol-3-phosphate dehydrogenase [NAD(+)] to synthesize sn-glycerol 3-phosphate. Second, the mitochondrial outer membrane enzyme glycerol-3-phosphate acyltransferase esterifies an acyl-group to the sn-1 position of sn-glycerol 3-phosphate to form 1-acyl-sn-glycerol 3-phosphate (lysophosphatidic acid or LPA). Third, the enzyme 1-acyl-sn-glycerol-3-phosphate acyltransferase converts LPA into phosphatidic acid (PA or 1,2-diacyl-sn-glycerol 3-phosphate) by esterifying an acyl-group to the sn-2 position of the glycerol backbone. PA is then transferred to the inner mitochondrial membrane to continue cardiolipin synthesis. Fourth, magnesium-dependent phosphatidate cytidylyltransferase catalyzes the conversion of PA into CDP-diacylglycerol. Fifth, CDP-diacylglycerol--glycerol-3-phosphate 3-phosphatidyltransferase synthesizes phosphatidylglycerophosphate (PGP). Sixth, phosphatidylglycerophosphatase and protein-tyrosine phosphatase dephosphorylates PGP to form phosphatidylglycerol (PG). Last, cardiolipin synthase catalyzes the synthesis of cardiolipin by transferring a phosphatidyl group from a second CDP-diacylglycerol to PG. It requires a divalent metal cation cofactor.

## Reactions among these elements
1. Dihydroxyacetone phosphate + NADH => Glycerol 3-phosphate + NAD; enzyme: Glycerol-3-phosphate dehydrogenase [NAD(+)], cytoplasmic (GPD1)
2. Octanoyl-CoA + Glycerol 3-phosphate => Coenzyme A + LysoPA(8:0/0:0); enzyme: Glycerol-3-phosphate acyltransferase (GPAM)
3. LysoPA(8:0/0:0) + Anteisopentadecanoyl-CoA => Coenzyme A + PA(8:0/a-15:0); enzyme: 1-Acyl-sn-glycerol-3-phosphate acyltransferase epsilon

## Proteins
Glycerol-3-phosphate dehydrogenase [NAD(+)], cytoplasmic (GPD1, P21695); 1-Acyl-sn-glycerol-3-phosphate acyltransferase epsilon (AGPAT5, Q9NUQ2); Phosphatidate cytidylyltransferase 2 (CDS2, O95674); CDP-diacylglycerol--glycerol-3-phosphate 3-phosphatidyltransferase, mitochondrial (PGS1, Q32NB8); Phosphatidylglycerophosphatase and protein-tyrosine phosphatase 1 (PTPMT1, Q8WUK0); Cardiolipin synthase (CRLS1, Q9UJA2); Glycerol-3-phosphate acyltransferase

## Genes in the diagram
GPAM

## Metabolites
Anteisopentadecanoyl-CoA; CDP-DG(i-20:0/i-22:0); Coenzyme A; Cytidine monophosphate; Cytidine triphosphate; Dihydroxyacetone phosphate; Glycerol 3-phosphate; Hydrogen Ion; LysoPA(8:0/0:0); NAD; NADH; Octanoyl-CoA; PA(8:0/a-15:0); PG(16:0/16:0); Phosphate; Pyrophosphate; Water

## References
PMID 16678169, PMID 21173190, PMID 22409430, PMID 16460752